Transport, periplasmatic in Escherichia coli PA48 (part 4 of 6)
Subsystem of AGORA2 Escherichia coli PA48, a genome-scale metabolic model of Escherichia coli PA48, version 2.01. It holds 1130 reactions.

- ATP [cytosol] + Glycyl-L-aspartate [periplasm] + H2O [cytosol] -> ADP [cytosol] + Glycyl-L-aspartate [cytosol] + H+ [cytosol] + phosphate [cytosol]. Glycyl-L-aspartate transport via ABC system, periplasmatic, no gene assigned.
- glycine betaine [extracellular space] <-> glycine betaine [periplasm]. glycine betaine diffusion extracellular to periplasm, no gene assigned.
- ATP [cytosol] + glycine betaine [periplasm] + H2O [cytosol] -> ADP [cytosol] + glycine betaine [cytosol] + H+ [cytosol] + phosphate [cytosol]. Glycine betaine transport via ABC system, periplasmatic, no gene assigned.
- glycine betaine [periplasm] + H+ [periplasm] <-> glycine betaine [cytosol] + H+ [cytosol]. Glycine betaine transport via proton symport, reversible, periplasmatic, no gene assigned.
- Glycerol 3-phosphate [extracellular space] <-> Glycerol 3-phosphate [periplasm]. Glycerol 3-phosphate diffusion extracellular to periplasm, no gene assigned.
- ATP [cytosol] + Glycerol 3-phosphate [periplasm] + H2O [cytosol] -> ADP [cytosol] + Glycerol 3-phosphate [cytosol] + H+ [cytosol] + phosphate [cytosol]. sn-Glycerol 3-phosphate transport via ABC system, periplasmatic (EC 3.6.3.20), no gene assigned.
- Glycerol 3-phosphate [periplasm] + H+ [periplasm] -> Glycerol 3-phosphate [cytosol] + H+ [cytosol]. glycerol-3-phosphate transport in via proton symport irreversible, periplasmatic, no gene assigned.
- Gly-Cys [extracellular space] <-> Gly-Cys [periplasm]. Gly-Cys diffusion extracellular to periplasm, no gene assigned.
- ATP [cytosol] + Gly-Cys [periplasm] + H2O [cytosol] -> ADP [cytosol] + Gly-Cys [cytosol] + H+ [cytosol] + phosphate [cytosol]. Gly-Cys ABC transporter, periplasmatic, no gene assigned.
- Glycerol [extracellular space] <-> Glycerol [periplasm]. Glycerol diffusion extracellular to periplasm, no gene assigned.
- Glycerol [cytosol] <-> Glycerol [periplasm]. Glycerol Transport via Channel, periplasmatic, no gene assigned.
- Glycyl-L-glutamine [extracellular space] <-> Glycyl-L-glutamine [periplasm]. Glycyl-L-glutamine diffusion extracellular to periplasm, no gene assigned.
- ATP [cytosol] + Glycyl-L-glutamine [periplasm] + H2O [cytosol] -> ADP [cytosol] + Glycyl-L-glutamine [cytosol] + H+ [cytosol] + phosphate [cytosol]. Glycyl-L-glutamine transport via ABC system, periplasmatic, no gene assigned.
- Glycyl-L-glutamate [extracellular space] <-> Glycyl-L-glutamate [periplasm]. Glycyl-L-glutamate diffusion extracellular to periplasm, no gene assigned.
- ATP [cytosol] + Glycyl-L-glutamate [periplasm] + H2O [cytosol] -> ADP [cytosol] + Glycyl-L-glutamate [cytosol] + H+ [cytosol] + phosphate [cytosol]. Glycyl-L-glutamate transport via ABC system, periplasmatic, no gene assigned.
- Glycylleucine [extracellular space] <-> Glycylleucine [periplasm]. Glycylleucine diffusion extracellular to periplasm, no gene assigned.
- Glycylleucine [periplasm] + H+ [periplasm] -> Glycylleucine [cytosol] + H+ [cytosol]. Transport of Glycylleucine by the Apical Pept1 Amino Acid Transporters, periplasmatic, no gene assigned.
- Glycyl-L-methionine [extracellular space] <-> Glycyl-L-methionine [periplasm]. Glycyl-L-methionine diffusion extracellular to periplasm, no gene assigned.
- ATP [cytosol] + Glycyl-L-methionine [periplasm] + H2O [cytosol] -> ADP [cytosol] + Glycyl-L-methionine [cytosol] + H+ [cytosol] + phosphate [cytosol]. Glycyl-L-methionine transport via ABC system, periplasmatic, no gene assigned.
- Glycylphenylalanine [extracellular space] <-> Glycylphenylalanine [periplasm]. Glycylphenylalanine diffusion extracellular to periplasm, no gene assigned.
- ATP [cytosol] + Glycylphenylalanine [periplasm] + H2O [cytosol] -> ADP [cytosol] + Glycylphenylalanine [cytosol] + H+ [cytosol] + phosphate [cytosol]. Glycyl-L-phenylalanine transport via ABC system, periplasmatic, no gene assigned.
- Glycylproline [extracellular space] <-> Glycylproline [periplasm]. Glycylproline diffusion extracellular to periplasm, no gene assigned.
- ATP [cytosol] + Glycylproline [periplasm] + H2O [cytosol] -> ADP [cytosol] + Glycylproline [cytosol] + H+ [cytosol] + phosphate [cytosol]. Glycyl-L-proline transport via ABC system, periplasmatic, no gene assigned.
- Glycyl-L-tyrosine [extracellular space] <-> Glycyl-L-tyrosine [periplasm]. Glycyl-L-tyrosine diffusion extracellular to periplasm, no gene assigned.
- ATP [cytosol] + Glycyl-L-tyrosine [periplasm] + H2O [cytosol] -> ADP [cytosol] + Glycyl-L-tyrosine [cytosol] + H+ [cytosol] + phosphate [cytosol]. Glycyl-L-tyrosine transport via ABC system, periplasmatic, no gene assigned.
- Glycine [extracellular space] <-> Glycine [periplasm]. Glycine diffusion extracellular to periplasm, no gene assigned.
- Glycine [periplasm] + H+ [periplasm] <-> Glycine [cytosol] + H+ [cytosol]. Glycine Reversible Transport via Proton Symport, periplasmatic, no gene assigned.
- Gemfibrozil 1-O-Beta-Glucuronide [extracellular space] <-> Gemfibrozil 1-O-Beta-Glucuronide [periplasm]. Gemfibrozil 1-O-Beta-Glucuronide diffusion extracellular to periplasm, no gene assigned.
- Gemfibrozil 1-O-Beta-Glucuronide [periplasm] + H+ [periplasm] -> Gemfibrozil 1-O-Beta-Glucuronide [cytosol] + H+ [cytosol]. Glucuronate transport in via proton symport Gemfibrozil 1-O-Beta-Glucuronide, periplasmatic, no gene assigned.
- M3 Glucuronide [extracellular space] <-> M3 Glucuronide [periplasm]. M3 Glucuronide diffusion extracellular to periplasm, no gene assigned.
- M3 Glucuronide [periplasm] + H+ [periplasm] -> M3 Glucuronide [cytosol] + H+ [cytosol]. Glucuronate transport in via proton symport M3 Glucuronide, periplasmatic, no gene assigned.
- Gemfibrozil M3 (Benzoic Acid Metabolite) [cytosol] -> Gemfibrozil M3 (Benzoic Acid Metabolite) [periplasm]. beta-glucuronidase reaction product export Gemfibrozil M3 (Benzoic Acid Metabolite), periplasmatic, no gene assigned.
- Gemfibrozil M3 (Benzoic Acid Metabolite) [extracellular space] <-> Gemfibrozil M3 (Benzoic Acid Metabolite) [periplasm]. Gemfibrozil M3 (Benzoic Acid Metabolite) diffusion extracellular to periplasm, no gene assigned.
- M2 Glucuronide [extracellular space] <-> M2 Glucuronide [periplasm]. M2 Glucuronide diffusion extracellular to periplasm, no gene assigned.
- M2 Glucuronide [periplasm] + H+ [periplasm] -> M2 Glucuronide [cytosol] + H+ [cytosol]. Glucuronate transport in via proton symport M2 Glucuronide, periplasmatic, no gene assigned.
- Gemfibrozil M2 (Benzyl Alcohol Metabolite) [cytosol] -> Gemfibrozil M2 (Benzyl Alcohol Metabolite) [periplasm]. beta-glucuronidase reaction product export Gemfibrozil M2 (Benzyl Alcohol Metabolite), periplasmatic, no gene assigned.
- Gemfibrozil M2 (Benzyl Alcohol Metabolite) [extracellular space] <-> Gemfibrozil M2 (Benzyl Alcohol Metabolite) [periplasm]. Gemfibrozil M2 (Benzyl Alcohol Metabolite) diffusion extracellular to periplasm, no gene assigned.
- M1 Glucuronide [extracellular space] <-> M1 Glucuronide [periplasm]. M1 Glucuronide diffusion extracellular to periplasm, no gene assigned.
- M1 Glucuronide [periplasm] + H+ [periplasm] -> M1 Glucuronide [cytosol] + H+ [cytosol]. Glucuronate transport in via proton symport M1 Glucuronide, periplasmatic, no gene assigned.
- Gemfibrozil M1 (4-Ring Hydroxylated Metabolite) [cytosol] -> Gemfibrozil M1 (4-Ring Hydroxylated Metabolite) [periplasm]. beta-glucuronidase reaction product export Gemfibrozil M1 (4-Ring Hydroxylated Metabolite), periplasmatic, no gene assigned.
- Gemfibrozil M1 (4-Ring Hydroxylated Metabolite) [extracellular space] <-> Gemfibrozil M1 (4-Ring Hydroxylated Metabolite) [periplasm]. Gemfibrozil M1 (4-Ring Hydroxylated Metabolite) diffusion extracellular to periplasm, no gene assigned.
- Gemfibrozil [cytosol] -> Gemfibrozil [periplasm]. beta-glucuronidase reaction product export Gemfibrozil, periplasmatic, no gene assigned.
- Gemfibrozil [extracellular space] <-> Gemfibrozil [periplasm]. Gemfibrozil diffusion extracellular to periplasm, no gene assigned.
- Guanosine [extracellular space] <-> Guanosine [periplasm]. Guanosine diffusion extracellular to periplasm, no gene assigned.
- Guanosine [periplasm] + H+ [periplasm] <-> Guanosine [cytosol] + H+ [cytosol]. Guanosine Transport in via Proton Symport Reversible, periplasmatic, no gene assigned.
- glucuronide-thiomethyl-acetaminophen conjugate [extracellular space] <-> glucuronide-thiomethyl-acetaminophen conjugate [periplasm]. glucuronide-thiomethyl-acetaminophen conjugate diffusion extracellular to periplasm, no gene assigned.
- glucuronide-thiomethyl-acetaminophen conjugate [periplasm] + H+ [periplasm] -> glucuronide-thiomethyl-acetaminophen conjugate [cytosol] + H+ [cytosol]. Glucuronate transport in via proton symport glucuronide-thiomethyl-acetaminophen conjugate, periplasmatic, no gene assigned.
- H2O [extracellular space] <-> H2O [periplasm]. Water diffusion extracellular to periplasm, no gene assigned.
- H2O [periplasm] <-> H2O [cytosol]. H2O Transport via Diffusion, periplasmatic, no gene assigned.
- Hydrogen [cytosol] <-> Hydrogen [periplasm]. hydrogen transport, periplasmatic, no gene assigned.
- Hydrogen [extracellular space] <-> Hydrogen [periplasm]. Hydrogen diffusion extracellular to periplasm, no gene assigned.
- Hexadecanoate (n-C16:0) [extracellular space] <-> Hexadecanoate (n-C16:0) [periplasm]. Hexadecanoate (n-C16:0) diffusion extracellular to periplasm, no gene assigned.
- H+ [periplasm] + Hexadecanoate (n-C16:0) [periplasm] -> H+ [cytosol] + Hexadecanoate (n-C16:0) [cytosol]. Hexadecanoate transport via proton symport, periplasmatic, no gene assigned.
- hexanesulfonate [extracellular space] <-> hexanesulfonate [periplasm]. hexanesulfonate diffusion extracellular to periplasm, no gene assigned.
- ATP [cytosol] + H2O [cytosol] + hexanesulfonate [periplasm] -> ADP [cytosol] + H+ [cytosol] + hexanesulfonate [cytosol] + phosphate [cytosol]. hexanesulfonate transport via ABC system, periplasmatic, no gene assigned.
- ATP [cytosol] + H2O [cytosol] + Hg2+ [cytosol] -> ADP [cytosol] + H+ [cytosol] + Hg2+ [periplasm] + phosphate [cytosol]. Mercury (Hg+2) ABC transporter, periplasmatic, no gene assigned.
- Hg2+ [extracellular space] <-> Hg2+ [periplasm]. Hg2+ diffusion extracellular to periplasm, no gene assigned.
- L-histidine [extracellular space] <-> L-histidine [periplasm]. L-histidine diffusion extracellular to periplasm, no gene assigned.
- L-histidine [cytosol] <-> L-histidine [periplasm]. Transport of L-Histidine by Y+ Transporter, periplasmatic, no gene assigned.
- ATP [cytosol] + H2O [cytosol] + L-histidine [periplasm] -> ADP [cytosol] + H+ [cytosol] + L-histidine [cytosol] + phosphate [cytosol]. L-histidine transport via ABC system, periplasmatic (EC 3.6.3.21), no gene assigned.
- H+ [periplasm] + L-histidine [periplasm] -> H+ [cytosol] + L-histidine [cytosol]. L histidine transport in via proton symport, periplasmatic, no gene assigned.
- Hesperetin 3,7-Diglucuronide [extracellular space] <-> Hesperetin 3,7-Diglucuronide [periplasm]. Hesperetin 3,7-Diglucuronide diffusion extracellular to periplasm, no gene assigned.
- H+ [periplasm] + Hesperetin 3,7-Diglucuronide [periplasm] -> H+ [cytosol] + Hesperetin 3,7-Diglucuronide [cytosol]. Glucuronate transport in via proton symport Hesperetin 3 7-Diglucuronide, periplasmatic, no gene assigned.
- Hesperetin 3-O-Glucuronide 7-Sulfate [extracellular space] <-> Hesperetin 3-O-Glucuronide 7-Sulfate [periplasm]. Hesperetin 3-O-Glucuronide 7-Sulfate diffusion extracellular to periplasm, no gene assigned.
- H+ [periplasm] + Hesperetin 3-O-Glucuronide 7-Sulfate [periplasm] -> H+ [cytosol] + Hesperetin 3-O-Glucuronide 7-Sulfate [cytosol]. Glucuronate transport in via proton symport Hesperetin 3-O-Glucuronide 7-Sulfate, periplasmatic, no gene assigned.
- Hesperetin 3-O-Glucuronide (Aglycone Of Hesperidin) [extracellular space] <-> Hesperetin 3-O-Glucuronide (Aglycone Of Hesperidin) [periplasm]. Hesperetin 3-O-Glucuronide (Aglycone Of Hesperidin) diffusion extracellular to periplasm, no gene assigned.
- H+ [periplasm] + Hesperetin 3-O-Glucuronide (Aglycone Of Hesperidin) [periplasm] -> H+ [cytosol] + Hesperetin 3-O-Glucuronide (Aglycone Of Hesperidin) [cytosol]. Glucuronate transport in via proton symport Hesperetin 3-O-Glucuronide (Aglycone Of Hesperidin), periplasmatic, no gene assigned.
- Hesperetin 3-O-Glucuronide (Aglycone Of Hesperidin) [cytosol] -> Hesperetin 3-O-Glucuronide (Aglycone Of Hesperidin) [periplasm]. beta-glucuronidase reaction product export Hesperetin 3-O-Glucuronide (Aglycone Of Hesperidin), periplasmatic, no gene assigned.
- Hesperetin 3-O-Sulfate [cytosol] -> Hesperetin 3-O-Sulfate [periplasm]. beta-glucuronidase reaction product export Hesperetin 3-O-Sulfate, periplasmatic, no gene assigned.
- Hesperetin 3-O-Sulfate [extracellular space] <-> Hesperetin 3-O-Sulfate [periplasm]. Hesperetin 3-O-Sulfate diffusion extracellular to periplasm, no gene assigned.
- Hesperetin 7-O-Glucuronide 3-Sulfate [extracellular space] <-> Hesperetin 7-O-Glucuronide 3-Sulfate [periplasm]. Hesperetin 7-O-Glucuronide 3-Sulfate diffusion extracellular to periplasm, no gene assigned.
- H+ [periplasm] + Hesperetin 7-O-Glucuronide 3-Sulfate [periplasm] -> H+ [cytosol] + Hesperetin 7-O-Glucuronide 3-Sulfate [cytosol]. Glucuronate transport in via proton symport Hesperetin 7-O-Glucuronide 3-Sulfate, periplasmatic, no gene assigned.
- Hesperetin 7-O-Glucuronide (Aglycone Of Hesperidin) [extracellular space] <-> Hesperetin 7-O-Glucuronide (Aglycone Of Hesperidin) [periplasm]. Hesperetin 7-O-Glucuronide (Aglycone Of Hesperidin) diffusion extracellular to periplasm, no gene assigned.
- H+ [periplasm] + Hesperetin 7-O-Glucuronide (Aglycone Of Hesperidin) [periplasm] -> H+ [cytosol] + Hesperetin 7-O-Glucuronide (Aglycone Of Hesperidin) [cytosol]. Glucuronate transport in via proton symport Hesperetin 7-O-Glucuronide (Aglycone Of Hesperidin), periplasmatic, no gene assigned.
- Hesperetin 7-O-Glucuronide (Aglycone Of Hesperidin) [cytosol] -> Hesperetin 7-O-Glucuronide (Aglycone Of Hesperidin) [periplasm]. beta-glucuronidase reaction product export Hesperetin 7-O-Glucuronide (Aglycone Of Hesperidin), periplasmatic, no gene assigned.
- Hesperetin 7-O-Sulfate [cytosol] -> Hesperetin 7-O-Sulfate [periplasm]. beta-glucuronidase reaction product export Hesperetin 7-O-Sulfate, periplasmatic, no gene assigned.
- Hesperetin 7-O-Sulfate [extracellular space] <-> Hesperetin 7-O-Sulfate [periplasm]. Hesperetin 7-O-Sulfate diffusion extracellular to periplasm, no gene assigned.
- Hesperetin [cytosol] -> Hesperetin [periplasm]. beta-glucuronidase reaction product export Hesperetin, periplasmatic, no gene assigned.
- Hesperetin [extracellular space] <-> Hesperetin [periplasm]. Hesperetin diffusion extracellular to periplasm, no gene assigned.
- Hypoxanthine [extracellular space] <-> Hypoxanthine [periplasm]. Hypoxanthine diffusion extracellular to periplasm, no gene assigned.
- Hypoxanthine [periplasm] -> Hypoxanthine [cytosol]. Hypoxanthine transport irreversible, periplasmatic, no gene assigned.
- H+ [extracellular space] <-> H+ [periplasm]. proton diffusion extracellular to periplasm, no gene assigned.
- ibuprofen acyl glucuronide [extracellular space] <-> ibuprofen acyl glucuronide [periplasm]. ibuprofen acyl glucuronide diffusion extracellular to periplasm, no gene assigned.
- H+ [periplasm] + ibuprofen acyl glucuronide [periplasm] -> H+ [cytosol] + ibuprofen acyl glucuronide [cytosol]. Glucuronate transport in via proton symport ibuprofen acyl glucuronide, periplasmatic, no gene assigned.
- ibuprofen-S [cytosol] -> ibuprofen-S [periplasm]. beta-glucuronidase reaction product export ibuprofen-S, periplasmatic, no gene assigned.
- ibuprofen-S [extracellular space] <-> ibuprofen-S [periplasm]. ibuprofen-S diffusion extracellular to periplasm, no gene assigned.
- L-Idonate [extracellular space] <-> L-Idonate [periplasm]. L-Idonate diffusion extracellular to periplasm, no gene assigned.
- H+ [periplasm] + L-Idonate [periplasm] <-> H+ [cytosol] + L-Idonate [cytosol]. L-idonate transport via proton symport, reversible, periplasmatic (EC 3.6.3), no gene assigned.
- L-isoleucine [extracellular space] <-> L-isoleucine [periplasm]. L-isoleucine diffusion extracellular to periplasm, no gene assigned.
- ATP [cytosol] + H2O [cytosol] + L-isoleucine [periplasm] -> ADP [cytosol] + H+ [cytosol] + L-isoleucine [cytosol] + phosphate [cytosol]. L-isoleucine transport via ABC system, periplasmatic, no gene assigned.
- H+ [periplasm] + L-isoleucine [periplasm] <-> H+ [cytosol] + L-isoleucine [cytosol]. L-isoleucine reversible transport via proton symport, periplasmatic, no gene assigned.
- Indomethacin Glucuronide [extracellular space] <-> Indomethacin Glucuronide [periplasm]. Indomethacin Glucuronide diffusion extracellular to periplasm, no gene assigned.
- H+ [periplasm] + Indomethacin Glucuronide [periplasm] -> H+ [cytosol] + Indomethacin Glucuronide [cytosol]. Glucuronate transport in via proton symport Indomethacin Glucuronide, periplasmatic, no gene assigned.
- Indomethacin [cytosol] -> Indomethacin [periplasm]. beta-glucuronidase reaction product export Indomethacin, periplasmatic, no gene assigned.
- Indomethacin [extracellular space] <-> Indomethacin [periplasm]. Indomethacin diffusion extracellular to periplasm, no gene assigned.
- indole-3-acetate [extracellular space] <-> indole-3-acetate [periplasm]. indole-3-acetate diffusion extracellular to periplasm, no gene assigned.
- H+ [periplasm] + indole-3-acetate [periplasm] <-> H+ [cytosol] + indole-3-acetate [cytosol]. Indole-3-acetate transport in via proton symport reversible, periplasmatic, no gene assigned.
- Indole [extracellular space] <-> Indole [periplasm]. Indole diffusion extracellular to periplasm, no gene assigned.
- H+ [periplasm] + Indole [periplasm] <-> H+ [cytosol] + Indole [cytosol]. Indole transport via proton symport, reversible, periplasmatic, no gene assigned.
- Inosine [extracellular space] <-> Inosine [periplasm]. Inosine diffusion extracellular to periplasm, no gene assigned.
- H+ [periplasm] + Inosine [periplasm] <-> H+ [cytosol] + Inosine [cytosol]. Inosine Transport in via Proton Symport, Reversible, periplasmatic, no gene assigned.
- Indanyl Glucuronide M1 [extracellular space] <-> Indanyl Glucuronide M1 [periplasm]. Indanyl Glucuronide M1 diffusion extracellular to periplasm, no gene assigned.
- H+ [periplasm] + Indanyl Glucuronide M1 [periplasm] -> H+ [cytosol] + Indanyl Glucuronide M1 [cytosol]. Glucuronate transport in via proton symport Indanyl Glucuronide M1, periplasmatic, no gene assigned.
- Indinavir [cytosol] -> Indinavir [periplasm]. beta-glucuronidase reaction product export Indinavir, periplasmatic, no gene assigned.
- Indinavir [extracellular space] <-> Indinavir [periplasm]. Indinavir diffusion extracellular to periplasm, no gene assigned.
- Isethionic acid [extracellular space] <-> Isethionic acid [periplasm]. Isethionic acid diffusion extracellular to periplasm, no gene assigned.
- ATP [cytosol] + H2O [cytosol] + Isethionic acid [periplasm] -> ADP [cytosol] + H+ [cytosol] + Isethionic acid [cytosol] + phosphate [cytosol]. isethionate transport via ABC system, periplasmatic, no gene assigned.
- Isoniazid [extracellular space] <-> Isoniazid [periplasm]. Isoniazid diffusion extracellular to periplasm, no gene assigned.
- Isoniazid [periplasm] <-> Isoniazid [cytosol]. Isoniazid permease, periplasmatic, no gene assigned.
- Isosorbide 5-Mononitrate 2-Beta-D-Glucuronide [extracellular space] <-> Isosorbide 5-Mononitrate 2-Beta-D-Glucuronide [periplasm]. Isosorbide 5-Mononitrate 2-Beta-D-Glucuronide diffusion extracellular to periplasm, no gene assigned.
- H+ [periplasm] + Isosorbide 5-Mononitrate 2-Beta-D-Glucuronide [periplasm] -> H+ [cytosol] + Isosorbide 5-Mononitrate 2-Beta-D-Glucuronide [cytosol]. Glucuronate transport in via proton symport Isosorbide 5-Mononitrate 2-Beta-D-Glucuronide, periplasmatic, no gene assigned.
- Isosorbide 5-Mononitrate [cytosol] -> Isosorbide 5-Mononitrate [periplasm]. beta-glucuronidase reaction product export Isosorbide 5-Mononitrate, periplasmatic, no gene assigned.
- Isosorbide 5-Mononitrate [extracellular space] <-> Isosorbide 5-Mononitrate [periplasm]. Isosorbide 5-Mononitrate  diffusion extracellular to periplasm, no gene assigned.
- Ketoprofen Glucuronide [extracellular space] <-> Ketoprofen Glucuronide [periplasm]. Ketoprofen Glucuronide diffusion extracellular to periplasm, no gene assigned.
- H+ [periplasm] + Ketoprofen Glucuronide [periplasm] -> H+ [cytosol] + Ketoprofen Glucuronide [cytosol]. Glucuronate transport in via proton symport Ketoprofen Glucuronide, periplasmatic, no gene assigned.
- Ketoprofen (2-(3-Benzoylphenyl)Propionic Acid) [cytosol] -> Ketoprofen (2-(3-Benzoylphenyl)Propionic Acid) [periplasm]. beta-glucuronidase reaction product export Ketoprofen (2-(3-Benzoylphenyl)Propionic Acid), periplasmatic, no gene assigned.
- Ketoprofen (2-(3-Benzoylphenyl)Propionic Acid) [extracellular space] <-> Ketoprofen (2-(3-Benzoylphenyl)Propionic Acid) [periplasm]. Ketoprofen (2-(3-Benzoylphenyl)Propionic Acid) diffusion extracellular to periplasm, no gene assigned.
- potassium [extracellular space] <-> potassium [periplasm]. potassium diffusion extracellular to periplasm, no gene assigned.
- potassium [periplasm] <-> potassium [cytosol]. potassium transport via uniport reversible (facilitated diffusion), periplasmatic, no gene assigned.
- H+ [periplasm] + potassium [cytosol] -> H+ [cytosol] + potassium [periplasm]. potassium proton antiporter irreversible, periplasmatic, no gene assigned.
- Lactulose [extracellular space] <-> Lactulose [periplasm]. Lactulose diffusion extracellular to periplasm, no gene assigned.
- H+ [periplasm] + Lactulose [periplasm] <-> H+ [cytosol] + Lactulose [cytosol]. Lactulose transport via proton symport, periplasmatic, no gene assigned.
- D-lactate [extracellular space] <-> D-lactate [periplasm]. D-lactate diffusion extracellular to periplasm, no gene assigned.
- H+ [periplasm] + D-lactate [periplasm] <-> H+ [cytosol] + D-lactate [cytosol]. D-Lactate Transport via Proton Symport, periplasmatic, no gene assigned.
- L-lactate [extracellular space] <-> L-lactate [periplasm]. L-lactate diffusion extracellular to periplasm, no gene assigned.
- H+ [periplasm] + L-lactate [periplasm] <-> H+ [cytosol] + L-lactate [cytosol]. L-Lactate Reversible Transport via Proton Symport, periplasmatic, no gene assigned.
- Lactose [extracellular space] <-> Lactose [periplasm]. Lactose diffusion extracellular to periplasm, no gene assigned.
- ATP [cytosol] + H2O [cytosol] + Lactose [periplasm] -> ADP [cytosol] + H+ [cytosol] + Lactose [cytosol] + phosphate [cytosol]. lactose transport via ABC system (import), periplasmatic, no gene assigned.
- H+ [periplasm] + Lactose [periplasm] <-> H+ [cytosol] + Lactose [cytosol]. Lactose transport via proton symport, periplasmatic, no gene assigned.
- L-cysteate(1-) [extracellular space] <-> L-cysteate(1-) [periplasm]. L-cysteate(1-) diffusion extracellular to periplasm, no gene assigned.
- L-cysteate(1-) [periplasm] + ATP [cytosol] + H2O [cytosol] -> L-cysteate(1-) [cytosol] + ADP [cytosol] + H+ [cytosol] + phosphate [cytosol]. L-cysteate transport via ABC system, periplasmatic, no gene assigned.
- L-leucine [extracellular space] <-> L-leucine [periplasm]. L-leucine diffusion extracellular to periplasm, no gene assigned.
- ATP [cytosol] + H2O [cytosol] + L-leucine [periplasm] -> ADP [cytosol] + H+ [cytosol] + L-leucine [cytosol] + phosphate [cytosol]. L-leucine transport via ABC system, periplasmatic, no gene assigned.
- H+ [periplasm] + L-leucine [periplasm] <-> H+ [cytosol] + L-leucine [cytosol]. L-leucine reversible transport via proton symport, periplasmatic, no gene assigned.
- Losartan-E3174/ losartan-M6 [cytosol] -> Losartan-E3174/ losartan-M6 [periplasm]. beta-glucuronidase reaction product export Losartan-E3174/ losartan-M6, periplasmatic, no gene assigned.
- Losartan-E3174/ losartan-M6 [extracellular space] <-> Losartan-E3174/ losartan-M6 [periplasm]. Losartan-E3174/ losartan-M6 diffusion extracellular to periplasm, no gene assigned.
- Losartan-N1-glucuronide [extracellular space] <-> Losartan-N1-glucuronide [periplasm]. Losartan-N1-glucuronide diffusion extracellular to periplasm, no gene assigned.
- H+ [periplasm] + Losartan-N1-glucuronide [periplasm] -> H+ [cytosol] + Losartan-N1-glucuronide [cytosol]. Glucuronate transport in via proton symport Losartan-N1-glucuronide, periplasmatic, no gene assigned.
- Losartan-M4 (glucuronide derivative) [extracellular space] <-> Losartan-M4 (glucuronide derivative) [periplasm]. Losartan-M4 (glucuronide derivative) diffusion extracellular to periplasm, no gene assigned.
- H+ [periplasm] + Losartan-M4 (glucuronide derivative) [periplasm] -> H+ [cytosol] + Losartan-M4 (glucuronide derivative) [cytosol]. Glucuronate transport in via proton symport Losartan-M4 (glucuronide derivative), periplasmatic, no gene assigned.
- Losartan-N2-glucuronide / Losartan-M7 [extracellular space] <-> Losartan-N2-glucuronide / Losartan-M7 [periplasm]. Losartan-N2-glucuronide / Losartan-M7 diffusion extracellular to periplasm, no gene assigned.
- H+ [periplasm] + Losartan-N2-glucuronide / Losartan-M7 [periplasm] -> H+ [cytosol] + Losartan-N2-glucuronide / Losartan-M7 [cytosol]. Glucuronate transport in via proton symport Losartan-N2-glucuronide / Losartan-M7, periplasmatic, no gene assigned.
- Losartan [cytosol] -> Losartan [periplasm]. beta-glucuronidase reaction product export Losartan, periplasmatic, no gene assigned.
- Losartan [extracellular space] <-> Losartan [periplasm]. Losartan diffusion extracellular to periplasm, no gene assigned.
- Maltohexaose [extracellular space] <-> Maltohexaose [periplasm]. Maltohexaose diffusion extracellular to periplasm, no gene assigned.
- ATP [cytosol] + H2O [cytosol] + Maltohexaose [periplasm] -> ADP [cytosol] + H+ [cytosol] + Maltohexaose [cytosol] + phosphate [cytosol]. maltohexaose transport via ABC system, periplasmatic, no gene assigned.
- maltotriose [extracellular space] <-> maltotriose [periplasm]. maltotriose diffusion extracellular to periplasm, no gene assigned.
- ATP [cytosol] + H2O [cytosol] + maltotriose [periplasm] -> ADP [cytosol] + H+ [cytosol] + maltotriose [cytosol] + phosphate [cytosol]. Maltotriose transport via ABC system, periplasmatic (EC 3.6.3), no gene assigned.
- Maltose [extracellular space] <-> Maltose [periplasm]. Maltose diffusion extracellular to periplasm, no gene assigned.
- ATP [cytosol] + H2O [cytosol] + Maltose [periplasm] -> ADP [cytosol] + H+ [cytosol] + Maltose [cytosol] + phosphate [cytosol]. maltose transport via ABC system, periplasmatic (EC 3.6.3.19), no gene assigned.
- Maltose [periplasm] + Phosphoenolpyruvate [cytosol] -> Maltose 6-phosphate [cytosol] + Pyruvate [cytosol]. maltose transport via PEP:Pyr PTS, periplasmatic, no gene assigned.
- L-malate [extracellular space] <-> L-malate [periplasm]. (S)-malate(2-) diffusion extracellular to periplasm, no gene assigned.
- 2 H+ [periplasm] + L-malate [periplasm] -> 2 H+ [cytosol] + L-malate [cytosol]. Malate transport via proton symport (2 H), periplasmatic, no gene assigned.
- D-Mannose 6-phosphate [extracellular space] <-> D-Mannose 6-phosphate [periplasm]. D-Mannose 6-phosphate diffusion extracellular to periplasm, no gene assigned.
- D-Mannose 6-phosphate [periplasm] + 2 phosphate [cytosol] -> D-Mannose 6-phosphate [cytosol] + 2 phosphate [periplasm]. Mannose-6-phosphate transport via phosphate antiport, periplasmatic, no gene assigned.
- mannotriose (beta-1,4) [extracellular space] <-> mannotriose (beta-1,4) [periplasm]. mannotriose (beta-1,4) diffusion extracellular to periplasm, no gene assigned.
- ATP [cytosol] + H2O [cytosol] + mannotriose (beta-1,4) [periplasm] -> ADP [cytosol] + H+ [cytosol] + mannotriose (beta-1,4) [cytosol] + phosphate [cytosol]. mannotriose transport via ABC transporter, periplasmatic, no gene assigned.
- D-Mannose [extracellular space] <-> D-Mannose [periplasm]. D-Mannose diffusion extracellular to periplasm, no gene assigned.
- ATP [cytosol] + H2O [cytosol] + D-Mannose [periplasm] -> ADP [cytosol] + H+ [cytosol] + D-Mannose [cytosol] + phosphate [cytosol]. mannose transport via ABC transporter, periplasmatic, no gene assigned.
- D-Mannose [periplasm] + Phosphoenolpyruvate [cytosol] -> D-Mannose 6-phosphate [cytosol] + Pyruvate [cytosol]. D-mannose transport via PEP:Pyr PTS, periplasmatic, no gene assigned.
- Midazolam-Glucuronide [extracellular space] <-> Midazolam-Glucuronide [periplasm]. Midazolam-Glucuronide diffusion extracellular to periplasm, no gene assigned.
- H+ [periplasm] + Midazolam-Glucuronide [periplasm] -> H+ [cytosol] + Midazolam-Glucuronide [cytosol]. Glucuronate transport in via proton symport Midazolam-glucuronide, periplasmatic, no gene assigned.
- Midazolam Glucuronide [extracellular space] <-> Midazolam Glucuronide [periplasm]. Midazolam Glucuronide diffusion extracellular to periplasm, no gene assigned.
- H+ [periplasm] + Midazolam Glucuronide [periplasm] -> H+ [cytosol] + Midazolam Glucuronide [cytosol]. Glucuronate transport in via proton symport Midazolam Glucuronide, periplasmatic, no gene assigned.
- Midazolam [cytosol] -> Midazolam [periplasm]. beta-glucuronidase reaction product export Midazolam, periplasmatic, no gene assigned.
- Midazolam [extracellular space] <-> Midazolam [periplasm]. Midazolam diffusion extracellular to periplasm, no gene assigned.
- Melibiose [extracellular space] <-> Melibiose [periplasm]. Melibiose diffusion extracellular to periplasm, no gene assigned.
- H+ [periplasm] + Melibiose [periplasm] <-> H+ [cytosol] + Melibiose [cytosol]. Melibiose transport in via symport, reversible, periplasmatic, no gene assigned.
- methanol [extracellular space] <-> methanol [periplasm]. methanol diffusion extracellular to periplasm, no gene assigned.
- methanol [periplasm] <-> methanol [cytosol]. Methanol Diffusion, periplasmatic, no gene assigned.
- L-methionyl-L-alanine [extracellular space] <-> L-methionyl-L-alanine [periplasm]. L-methionyl-L-alanine diffusion extracellular to periplasm, no gene assigned.
- ATP [cytosol] + H2O [cytosol] + L-methionyl-L-alanine [periplasm] -> ADP [cytosol] + H+ [cytosol] + L-methionyl-L-alanine [cytosol] + phosphate [cytosol]. L-methionyl-L-alanine transport via ABC system, periplasmatic, no gene assigned.
- L-methionine-R-sulfoxide [extracellular space] <-> L-methionine-R-sulfoxide [periplasm]. L-methionine-R-sulfoxide diffusion extracellular to periplasm, no gene assigned.
- ATP [cytosol] + H2O [cytosol] + L-methionine-R-sulfoxide [periplasm] -> ADP [cytosol] + H+ [cytosol] + L-methionine-R-sulfoxide [cytosol] + phosphate [cytosol]. L-methionine R-oxide transport via ABC system, periplasmatic, no gene assigned.
- L-Methionine Sulfoxide [extracellular space] <-> L-Methionine Sulfoxide [periplasm]. L-Methionine Sulfoxide diffusion extracellular to periplasm, no gene assigned.
- ATP [cytosol] + H2O [cytosol] + L-Methionine Sulfoxide [periplasm] -> ADP [cytosol] + H+ [cytosol] + L-Methionine Sulfoxide [cytosol] + phosphate [cytosol]. L-methionine S-oxide transport via ABC system, periplasmatic, no gene assigned.
- D-Methionine [extracellular space] <-> D-Methionine [periplasm]. D-Methionine diffusion extracellular to periplasm, no gene assigned.
- ATP [cytosol] + H2O [cytosol] + D-Methionine [periplasm] -> ADP [cytosol] + H+ [cytosol] + D-Methionine [cytosol] + phosphate [cytosol]. D-methionine transport via ABC system, periplasmatic, no gene assigned.
- L-methionine [extracellular space] <-> L-methionine [periplasm]. L-methionine diffusion extracellular to periplasm, no gene assigned.
- ATP [cytosol] + H2O [cytosol] + L-methionine [periplasm] -> ADP [cytosol] + H+ [cytosol] + L-methionine [cytosol] + phosphate [cytosol]. L-methionine transport via ABC system, periplasmatic, no gene assigned.
- magnesium [extracellular space] <-> magnesium [periplasm]. magnesium diffusion extracellular to periplasm, no gene assigned.
- ATP [cytosol] + H2O [cytosol] + magnesium [periplasm] -> ADP [cytosol] + H+ [cytosol] + magnesium [cytosol] + phosphate [cytosol]. magnesium transport via ABC system, periplasmatic, no gene assigned.
- magnesium [cytosol] <-> magnesium [periplasm]. magnesium transport in/out via permease (no H+), periplasmatic, no gene assigned.
- Misonidazole Glucuronide [extracellular space] <-> Misonidazole Glucuronide [periplasm]. Misonidazole Glucuronide diffusion extracellular to periplasm, no gene assigned.
- H+ [periplasm] + Misonidazole Glucuronide [periplasm] -> H+ [cytosol] + Misonidazole Glucuronide [cytosol]. Glucuronate transport in via proton symport Misonidazole Glucuronide, periplasmatic, no gene assigned.
- Misonidazole [cytosol] -> Misonidazole [periplasm]. beta-glucuronidase reaction product export Misonidazole, periplasmatic, no gene assigned.
- Misonidazole [extracellular space] <-> Misonidazole [periplasm]. Misonidazole diffusion extracellular to periplasm, no gene assigned.
- Menaquinone 8 [cytosol] <-> Menaquinone 8 [periplasm]. Menaquinone Secretion/ Uptake (Menaquinone 8), periplasmatic, no gene assigned.
- Menaquinone 8 [extracellular space] <-> Menaquinone 8 [periplasm]. Menaquinone 8 diffusion extracellular to periplasm, no gene assigned.
- Mn2+ [extracellular space] <-> Mn2+ [periplasm]. Mn2+ diffusion extracellular to periplasm, no gene assigned.